Tricarboxylic acid cycle and glyoxylate/dicarboxylate metabolism in Homo sapiens
Subsystem of blankName (saracardoso/Metabolic_Models), a genome-scale metabolic model of Homo sapiens. It holds 47 reactions and 53 genes.

1. MAR04111, EC 1.1.1.42
   H+ + oxalosuccinate => AKG + CO2  (cytosol)
   Genes: IDH1 or IDH2
   Evidence: PMID 16489927, 9866202
   KEGG R00268; MetaNetX MNXR105305

2. MAR04112, EC 1.1.1.42
   H+ + oxalosuccinate => AKG + CO2  (mitochondria)
   Genes: IDH1 or IDH2
   Evidence: PMID 16489927, 9866202
   KEGG R00268; MetaNetX MNXR105305

3. MAR04209, EC 1.2.4.2
   AKG + H+ + thiamin-PP => 3-carboxy-1-hydroxypropyl-ThPP + CO2  (mitochondria)
   Genes: OGDH or DHTKD1 or OGDHL
   Evidence: PMID 10676873, 3207422
   KEGG R00621; MetaNetX MNXR105310

4. MAR06413, EC 1.2.4.2
   3-carboxy-1-hydroxypropyl-ThPP + lipoamide => S-succinyldihydrolipoamide + thiamin-PP  (mitochondria)
   Genes: OGDH or DHTKD1 or OGDHL
   Evidence: PMID 10676873
   KEGG R03316; MetaNetX MNXR105357, MNXR108089

5. MAR06414, EC 2.3.1.61
   CoA + S-succinyldihydrolipoamide <=> dihydrolipoamide + succinyl-CoA  (mitochondria)
   Genes: DLST
   Evidence: PMID 8076640, 9620315
   KEGG R02570; MetaNetX MNXR107585, MNXR95656

6. MAR03787, EC 2.8.3.5
   acetoacetate + succinyl-CoA => acetoacetyl-CoA + succinate  (mitochondria)
   Genes: OXCT1 or OXCT2
   Evidence: PMID 8751852
   Rhea 25481, 25480; KEGG R00410; MetaNetX MNXR102148

7. MAR04147, EC 6.2.1.4
   CoA + GTP + succinate <=> GDP + Pi + succinyl-CoA  (mitochondria)
   Genes: (SUCLG1 and SUCLG2) or (SUCLA2 and SUCLG1)
   Evidence: PMID 2943604, 3422742, 3956747, 9765291
   Rhea 22123, 22120; KEGG R00432; MetaNetX MNXR104637

8. MAR04152, EC 6.2.1.5
   ADP + Pi + succinyl-CoA <=> ATP + CoA + succinate  (mitochondria)
   Genes: (SUCLG1 and SUCLG2) or (SUCLA2 and SUCLG1)
   Evidence: PMID 2943604, 3956747, 9765291
   Rhea 17664, 17661; KEGG R00405; MetaNetX MNXR104635

9. MAR04652, EC 1.3.5.1
   fumarate + ubiquinol <=> succinate + ubiquinone  (mitochondria)
   Genes: SDHA and SDHB and SDHC and SDHD
   Evidence: PMID 2843227
   KEGG R02164; MetaNetX MNXR107340

10. MAR08743, EC 1.3.5.1
   FADH2 + fumarate <=> FAD + succinate  (mitochondria)
   Genes: SDHA and SDHB and SDHC and SDHD
   KEGG R00408; MetaNetX MNXR99636

11. MAR05297, EC 1.2.4.2
   AKG + CoA + NAD+ => CO2 + NADH + succinyl-CoA  (mitochondria)
   Genes: DLD and OGDH and DLST
   Evidence: PMID 18004749, 18206986, 3207422
   KEGG R08549; MetaNetX MNXR95655 Closed in the default model.

12. MAR06411, EC 1.2.4.2
   AKG + H+ + lipoamide => CO2 + S-succinyldihydrolipoamide  (mitochondria)
   Genes: OGDH or DHTKD1 or OGDHL
   Evidence: PMID 10676873
   KEGG R01700; MetaNetX MNXR107130, MNXR95657

13. MAR04113, EC 1.1.1.42
   H+ + oxalosuccinate => AKG + CO2  (peroxisome)
   Genes: IDH1 or IDH2
   Evidence: PMID 16489927, 9866202
   KEGG R00268; MetaNetX MNXR105305

14. MAR04149, EC 2.3.3.8
   ATP + citrate + CoA => acetyl-CoA + ADP + OAA + Pi  (cytosol)
   Genes: ACLY
   Evidence: PMID 1371749, 7417478
   Rhea 21162, 21160; KEGG R00352; MetaNetX MNXR95268 Closed in the default model.

15. MAR04139, EC 1.1.1.37
   H+ + NADH + OAA => malate + NAD+  (cytosol)
   Genes: MDH1 or MDH1B
   Evidence: PMID 6625603, 7305925
   KEGG R00342; MetaNetX MNXR101439 Closed in the default model.

16. MAR04408, EC 4.2.1.2
   fumarate + H2O <=> malate  (cytosol)
   Genes: FH
   Evidence: PMID 7287666
   KEGG R01082; MetaNetX MNXR99705

17. MAR04410, EC 4.2.1.2
   fumarate + H2O <=> malate  (mitochondria)
   Genes: FH
   Evidence: PMID 7287666
   KEGG R01082; MetaNetX MNXR99705

18. MAR04141, EC 1.1.1.37
   H+ + NADH + OAA <=> malate + NAD+  (mitochondria)
   Genes: MDH2
   Evidence: PMID 6625603, 7305925
   Rhea 21435, 21432; KEGG R00342; MetaNetX MNXR101439

19. MAR04454, EC 4.2.1.3
   citrate <=> isocitrate  (cytosol)
   Genes: ACO1 or IREB2
   Evidence: PMID 15263083, 16511074
   KEGG R01324; MetaNetX MNXR95384

20. MAR00710, EC 1.1.1.42
   isocitrate + NADP+ => AKG + CO2 + NADPH  (cytosol)
   Genes: IDH1 or IDH2
   Evidence: PMID 10521434, 15173171
   KEGG R00267; MetaNetX MNXR100781

21. MAR04585, EC 1.1.1.42
   H+ + NADPH + oxalosuccinate <=> isocitrate + NADP+  (cytosol)
   Genes: IDH1 or IDH2
   Evidence: PMID 10521434, 16489927, 9866202
   KEGG R01899; MetaNetX MNXR105340

22. MAR04458, EC 4.2.1.3
   cis-aconitate + H2O <=> citrate  (mitochondria)
   Genes: ACO2 or ACO1
   Evidence: PMID 15263083, 16511074
   Rhea 10231, 10228; KEGG R01325; MetaNetX MNXR105321, MNXR95386

23. MAR04145, EC 2.3.3.1, 2.3.3.3
   citrate + CoA + H+ <=> acetyl-CoA + H2O + OAA  (mitochondria)
   Genes: CS
   Evidence: PMID 12549038
   Rhea 16848, 16845; KEGG R00351; MetaNetX MNXR96920

24. MAR04456, EC 4.2.1.3
   citrate <=> isocitrate  (mitochondria)
   Genes: ACO2 or ACO1
   Evidence: PMID 15263083, 16511074
   KEGG R01324; MetaNetX MNXR95384

25. MAR03957, EC 1.1.1.41
   isocitrate + NAD+ => AKG + CO2 + NADH  (mitochondria)
   Genes: IDH3G or IDH3B or IDH3A
   KEGG R00709; MetaNetX MNXR100782

26. MAR03958, EC 1.1.1.42
   isocitrate + NADP+ => AKG + CO2 + NADPH  (mitochondria)
   Genes: IDH1 or IDH2
   KEGG R00267; MetaNetX MNXR100781

27. MAR04586, EC 1.1.1.42
   H+ + NADPH + oxalosuccinate <=> isocitrate + NADP+  (mitochondria)
   Genes: IDH1 or IDH2
   Evidence: PMID 10521434, 16489927, 9866202
   KEGG R01899; MetaNetX MNXR105340

28. MAR04588, EC 1.1.1.42
   H+ + NADH + oxalosuccinate <=> isocitrate + NAD+  (mitochondria)
   Genes: IDH1 or IDH2
   Evidence: PMID 10521434, 16489927, 18484410, 9866202
   MetaNetX MNXR105341

29. MAR04589, EC 4.2.1.3
   cis-aconitate + H2O <=> isocitrate  (mitochondria)
   Genes: ACO2 or ACO1
   Evidence: PMID 15263083, 16511074
   KEGG R01900; MetaNetX MNXR105342, MNXR95387

30. MAR05294, EC 4.1.-.-
   citrate => acetate + OAA  (mitochondria)
   Genes: CLYBL
   Evidence: PMID 11741334
   Rhea 10761, 10760; KEGG R00362; MetaNetX MNXR96731

31. MAR04465, EC 1.1.1.79, 1.1.1.81
   H+ + hydroxypyruvate + NADPH => glycerate + NADP+  (cytosol)
   Genes: GRHPR
   Evidence: PMID 2689175, 4835376, 8120891, 9463747
   KEGG R01392; MetaNetX MNXR100336

32. MAR08781
   ATP + glycerate => 2-phospho-D-glycerate + ADP + H+  (cytosol)
   KEGG R08572; MetaNetX MNXR100329 Closed in the default model.

33. MAR04587, EC 1.1.1.42
   H+ + NADPH + oxalosuccinate <=> isocitrate + NADP+  (peroxisome)
   Genes: IDH1 or IDH2
   Evidence: PMID 10521434, 16489927, 9866202
   KEGG R01899; MetaNetX MNXR105340

34. MAR07706, EC 1.1.3.15
   glycolate + O2 => glyoxalate + H2O2  (peroxisome)
   Genes: HAO1 or HAO2
   KEGG R00475; MetaNetX MNXR100338 Closed in the default model.

35. MAR07704, EC 1.1.3.15
   glyoxalate + H2O + O2 => H+ + H2O2 + oxalate  (peroxisome)
   Genes: HAO1 or HAO2
   KEGG R00466; MetaNetX MNXR100305 Closed in the default model.

36. MAR08772, EC 2.7.1.3
   ATP + D-xylulose => ADP + D-xylulose-1-phosphate + H+  (cytosol)
   Genes: KHK
   MetaNetX MNXR100937

37. MAR08773, EC 4.1.2.13
   D-xylulose-1-phosphate <=> DHAP + glycolaldehyde  (cytosol)
   Genes: ALDOC or ALDOB or ALDOA or LOC112694756
   KEGG R01785; MetaNetX MNXR99465

38. MAR08775, EC 1.2.1.4, 1.2.1.5
   glycolaldehyde + H2O + NAD+ => glycolate + 2 H+ + NADH  (cytosol)
   Genes: ALDH3B1 or ALDH3A2 or ALDH3A1 or ALDH3B2 or ALDH9A1 or ALDH7A1 or ALDH1A3
   Rhea 20002, 20001; KEGG R01333; MetaNetX MNXR100065

39. MAR08774
   H+ + hydroxypyruvate => CO2 + glycolaldehyde  (cytosol)
   KEGG R01393; MetaNetX MNXR100700 Closed in the default model.

40. MAR08777
   H+ + hydroxypyruvate => CO2 + glycolaldehyde  (mitochondria)
   KEGG R01393; MetaNetX MNXR100700 Closed in the default model.

41. MAR08778, EC 1.2.1.3
   glycolaldehyde + H2O + NAD+ => glycolate + 2 H+ + NADH  (mitochondria)
   Genes: ALDH3A2 or ALDH2 or ALDH1B1 or ALDH9A1 or ALDH7A1
   Rhea 20002, 20001; KEGG R01333; MetaNetX MNXR100064 Closed in the default model.

42. MAR08779
   glyoxalate + H+ + NADPH => glycolate + NADP+  (mitochondria)
   Genes: GRHPR
   KEGG R00465; MetaNetX MNXR100332

43. MAR08780, EC 1.1.1.27
   glyoxalate + H2O + NAD+ => 2 H+ + NADH + oxalate  (cytosol)
   Genes: LDHB or UEVLD or LDHC or LDHAL6A or LDHD or LDHAL6B
   MetaNetX MNXR100304

44. MAR08782, EC 1.1.1.79, 1.1.1.81
   H+ + hydroxypyruvate + NADH => glycerate + NAD+  (cytosol)
   Genes: GRHPR
   KEGG R01388; MetaNetX MNXR100325, MNXR100701

45. Hydroxypyruvate Reductase (NADH), EC 1.1.1.27
   3 H+ + 2 hydroxypyruvate + NADH => NAD+ + 2 (S)-Glycerate  (cytosol)
   Genes: (LDHB and LDHA) or LDHB or LDHA or LDHC or LDHAL6A or LDHD or LDHAL6B
   Evidence: PMID 14635115, 5635456
   MetaNetX MNXR100701

46. Malate Dehydrogenase, Peroxisomal
   NAD+ + malate => H+ + NADH + OAA  (peroxisome)
   Evidence: PMID 17173541
   MetaNetX MNXR101439 Closed in the default model.

47. Citrate Lyase, EC 4.1.3.6
   citrate => acetate + OAA  (cytosol)
   Genes: CLYBL
   Evidence: PMID 11741334
   Rhea 10761, 10760; MetaNetX MNXR96731

Genes: IDH1, IDH2, OXCT1, OXCT2, IDH3G, IDH3B, IDH3A, MDH1, MDH1B, MDH2, CS, SUCLG1, SUCLG2, SUCLA2, ACLY, OGDH, DHTKD1, OGDHL, FH, ACO1, IREB2, ACO2, GRHPR, SDHA, SDHB, SDHC, SDHD, CLYBL, DLD, DLST, HAO1, HAO2, KHK, ALDOC, ALDOB, ALDOA, LOC112694756, ALDH3B1, ALDH3A2, ALDH3A1, ALDH3B2, ALDH9A1, ALDH7A1, ALDH1A3, ALDH2, ALDH1B1, LDHB, UEVLD, LDHC, LDHAL6A, LDHD, LDHAL6B, LDHA